One subsystem of AGORA 1.03 Corynebacterium ulcerans 809, a genome-scale metabolic model of Corynebacterium ulcerans 809: 8 reactions and 9 genes.

reaction | equation | compartment | EC | gene rule | PMID
Erythrose 4-phosphate dehydrogenase | D-Erythrose 4-phosphate + H2O + NAD+ <=> 4-Phospho-D-erythronate + 2 H+ + NADH | cytosol | 1.2.1.72 | 945711.3.peg.1258 | -
Erythronate 4-phosphate (4per) dehydrogenase | 4-Phospho-D-erythronate + NAD+ <=> H+ + NADH + 2-Oxo-3-hydroxy-4-phosphobutanoate | cytosol | 1.1.1.290 | 945711.3.peg.1726 or 945711.3.peg.983 | -
O-Phospho-4-hydroxy-L-threonine:2-oxoglutarate aminotransferase | L-glutamate(1-) + 2-Oxo-3-hydroxy-4-phosphobutanoate <=> 2-Oxoglutarate + O-Phospho-4-hydroxy-L-threonine | cytosol | 2.6.1.52 | 945711.3.peg.672 | -
4-Hydroxy-L-threonine synthase | H2O + O-Phospho-4-hydroxy-L-threonine => 4-Hydroxy-L-threonine + phosphate | cytosol | 4.2.3, 4.2.3.1 | g.3796.peg.28 | -
Pyridoxine biosynthesis glutamine amidotransferase | Glyceraldehyde 3-phosphate + L-glutamine + D-ribulose 5-phosphate(2-) => L-glutamate(1-) + 3 H2O + H+ + phosphate + Pyridoxal 5-phosphate | cytosol | - | 945711.3.peg.196 | -
Pyridoxamine Kinase | ATP + Pyridoxamine => ADP + H+ + Pyridoxamine 5-phosphate | cytosol | 2.7.1.35 | g.3796.peg.282 or g.3796.peg.2078 | -
Pyridoxal Kinase | ATP + Pyridoxal => ADP + H+ + Pyridoxal 5-phosphate | cytosol | 2.7.1.35 | 945711.3.peg.1672 | -
Pyridoxine Kinase | ATP + Pyridoxine => ADP + H+ + Pyridoxine 5-phosphate | cytosol | 2.7.1.35 | g.3796.peg.282 or g.3796.peg.2078 | -

Subsystem: Vitamin B6 metabolism